Path2Models BMID000000142818: genome-scale metabolic model of Chlamydia trachomatis serovar G (strain G/9768)
Generated automatically from KEGG and MetaCyc with the SuBliMinaL Toolbox for the Path2Models project (PMID 24180668). The file also holds 918 placeholder transport steps without genes, one for each metabolite, which are not listed.

The model has 820 reactions, 1776 metabolites and 456 genes. Metabolites by compartment: intracellular 872, extracellular 871, biomass 33.
The model assigns no subsystems; reactions are grouped by the KEGG pathway of their KEGG reaction, so a group may be only a fragment of its pathway. Arrows are two-way because the pipeline did not curate directions.

Subsystems (reactions, genes):
- Reactions with no subsystem: 364, 153
- Purine metabolism: 48, 38
- Pyrimidine metabolism: 45, 36
- Fatty acid biosynthesis: 43, 11
- Glycolysis / Gluconeogenesis: 27, 32
- Aminoacyl-tRNA biosynthesis: 26, 42
- Pyruvate metabolism: 23, 27
- Citrate cycle (TCA cycle): 21, 21
- One carbon pool by folate: 21, 8
- Carbon fixation in photosynthetic organisms: 18, 20
- Phenylalanine, tyrosine and tryptophan biosynthesis: 17, 18
- Pentose phosphate pathway: 15, 20
- Carbon fixation pathways in prokaryotes: 15, 23
- Terpenoid backbone biosynthesis: 15, 18
- Valine, leucine and isoleucine degradation: 14, 10
- Peptidoglycan biosynthesis: 13, 15
- Folate biosynthesis: 13, 6
- Biotin metabolism: 13, 7
- Porphyrin and chlorophyll metabolism: 13, 20
- Methane metabolism: 12, 16
- Amino sugar and nucleotide sugar metabolism: 12, 17
- Ubiquinone and other terpenoid-quinone biosynthesis: 12, 4
- Lysine biosynthesis: 12, 16
- Glycerophospholipid metabolism: 12, 21
- Lipopolysaccharide biosynthesis: 12, 16
- Glycine, serine and threonine metabolism: 10, 15
- Riboflavin metabolism: 10, 10
- Starch and sucrose metabolism: 9, 10
- Glyoxylate and dicarboxylate metabolism: 8, 5
- Fructose and mannose metabolism: 7, 9
- Biosynthesis of unsaturated fatty acids: 7, 4
- Valine, leucine and isoleucine biosynthesis: 7, 2
- Pantothenate and CoA biosynthesis: 7, 5
- Cysteine and methionine metabolism: 5, 6
- Selenocompound metabolism: 5, 3
- Sulfur metabolism: 5, 2
- Galactose metabolism: 5, 2
- Butanoate metabolism: 5, 8
- Glutathione metabolism: 4, 5
- Alanine, aspartate and glutamate metabolism: 4, 3
- Nicotinate and nicotinamide metabolism: 4, 2
- Lipoic acid metabolism: 4, 5
- Propanoate metabolism: 3, 6
- D-Glutamine and D-glutamate metabolism: 3, 3
- Thiamine metabolism: 3, 5
- Glucosinolate biosynthesis: 3, 1
- Lysine degradation: 2, 3
- Glycerolipid metabolism: 2, 7
- Monoterpenoid biosynthesis: 2, 0
- Inositol phosphate metabolism: 1, 2
- Pentose and glucuronate interconversions: 1, 2
- Cyanoamino acid metabolism: 1, 2
- Benzoxazinoid biosynthesis: 1, 2
- Tetracycline biosynthesis: 1, 4
- Aflatoxin biosynthesis: 1, 4
- Zeatin biosynthesis: 1, 1
- Biosynthesis of ansamycins: 1, 1
- Toluene degradation: 1, 1
- Arginine and proline metabolism: 1, 1
- Fatty acid elongation: 1, 0
- Phenylalanine metabolism: 1, 1
- Tropane, piperidine and pyridine alkaloid biosynthesis: 1, 1
- D-Alanine metabolism: 1, 1
- alpha-Linolenic acid metabolism: 1, 1

Biomass reaction BIOMASS_REACTION: glycine + L-tyrosine zwitterion + L-aspartate(1-) + L-lysinium(1+) + L-threonine zwitterion + L-isoleucine zwitterion + L-leucine zwitterion + L-valine zwitterion + L-argininium(1+) + L-asparagine zwitterion + glutamate(1-) + L-glutamine zwitterion + L-proline + L-histidine zwitterion + L-alanine zwitterion + L-serine + L-cysteine zwitterion + L-methionine zwitterion + L-phenylalanine + L-tryptophan zwitterion + AMP + GMP(3-) + CMP + UMP(2-) + dAMP + dGMP(2-) + dCMP(2-) + dTMP + glycogen + ATP => ADP + phosphate + biomass